One subsystem of filtered-Reactions.tbl (DriesClose/Validation-PaRMMoSaHN), a genome-scale metabolic model of an organism or community that the file does not name: 8 reactions and 9 genes.

1. D-glucuronate aldose-ketose-isomerase, EC 5.3.1.12
   Glucuronate ⇌ D-Fructuronate  (cytosol)
   Genes: HFBJIN_09465 or HFBJIN_20745 or HFBJIN_23640

2. D-glucuronate aldose-ketose-isomerase, EC 5.3.1.12
   beta-D-Glucuronic acid ⇌ D-Fructuronate  (cytosol)
   Genes: HFBJIN_09465 or HFBJIN_20745 or HFBJIN_23640

3. D-altronate hydro-lyase (2-dehydro-3-deoxy-D-gluconate-forming), EC 4.2.1.7
   D-Altronate → H2O + 2-keto-3-deoxygluconate  (cytosol)
   Genes: HFBJIN_09500

4. ATP:2-dehydro-3-deoxy-D-gluconate 6-phosphotransferase, EC 2.7.1.178, 2.7.1.45
   ATP + 2-keto-3-deoxygluconate → H+ + ADP + 2-Keto-3-deoxy-6-phosphogluconate  (cytosol)
   Genes: HFBJIN_02605 or HFBJIN_09490 or HFBJIN_23595

5. ATP:2-dehydro-3-deoxy-D-gluconate 6-phosphotransferase, EC 2.7.1.178, 2.7.1.45
   ATP + 2-keto-3-deoxygluconate → H+ + ADP + 2-Dehydro-3-deoxy-D-galactonate 6-phosphate  (cytosol)
   Genes: HFBJIN_02605 or HFBJIN_09490 or HFBJIN_23595

6. D-Galacturonate aldose-ketose-isomerase, EC 5.3.1.12
   D-Galacturonate ⇌ D-Tagaturonate  (cytosol)
   Genes: HFBJIN_09465 or HFBJIN_20745 or HFBJIN_23640

7. D-Altronate:NAD+ 3-oxidoreductase, EC 1.1.1.58
   NAD + D-Altronate ⇌ H+ + NADH + D-Tagaturonate  (cytosol)
   Genes: HFBJIN_09470 or HFBJIN_09495

8. D-Galacturonate aldose-ketose-isomerase, EC 5.3.1.12
   galacturonate ⇌ D-Tagaturonate  (cytosol)
   Genes: HFBJIN_09465 or HFBJIN_20745 or HFBJIN_23640

Genes: HFBJIN_09465, HFBJIN_20745, HFBJIN_23640, HFBJIN_09500, HFBJIN_02605, HFBJIN_09490, HFBJIN_23595, HFBJIN_09470, HFBJIN_09495

Subsystem: D-galacturonate degradation I